Glutathione metabolism in Ruminococcus sp. 37 24 & sp. 2789STDY5834934 (metagenomic species pangenome msp_0286)
Subsystem of Gut microbiome atlas model msp_0286, a genome-scale metabolic model of Ruminococcus sp. 37 24 & sp. 2789STDY5834934 (metagenomic species pangenome msp_0286). It holds 8 reactions.
The model file names no subsystems; reactions are grouped by the subsystem or pathway that their identifiers have in BiGG, VMH, KEGG or MetaCyc, so a group may be only a fragment of its pathway.

reaction | equation | compartment | EC | gene rule | PMID
rxn00198: Isocitrate:NADP+ oxidoreductase (decarboxylating) | NADP + Isocitrate → NADPH + CO2 + 2-Oxoglutarate | cytosol | 1.1.1.42 | - | -
rxn00205: Glutathione:hydrogen-peroxide oxidoreductase | H2O2 + 2 GSH → 2 H2O + Oxidized glutathione | cytosol | 1.11.1.9 | - | -
rxn00350: glutathione hydralase (periplasmic) | H2O + GSH ⇌ L-Glutamate + Cys-Gly | cytosol | 2.3.2.2, 3.4.11.4 | - | -
rxn00646: L-Glutamate:L-cysteine gamma-ligase (ADP-forming) | ATP + L-Glutamate + L-Cysteine → ADP + Phosphate + H+ + gamma-Glutamylcysteine | cytosol | 6.3.2.2 | - | -
rxn01981: (5-L-Glutamyl)-L-amino-acid 5-glutamyltransferase (cyclizing) | gamma-Glutamylcysteine → L-Cysteine + 5-Oxoproline | cytosol | 2.3.2.4 | - | -
rxn00650: membrane alanyl aminopeptidase | H2O + Cys-Gly ⇌ Glycine + L-Cysteine | cytosol | 3.4.11.2, 3.4.11.1, 3.4.11.23, 3.4.13.3 | - | -
rxn06472: (5-L-Glutamyl)-L-amino-acid 5-glutamyltransferase (cyclizing) | (5-L-Glutamyl)-L-amino acid → 5-Oxoproline + L-Amino acid | cytosol | 2.3.2.4 | - | -
rxn12049: S-adenosylmethioninamine:cadaverine 3-aminopropyltransferase | S-Adenosylmethioninamine + Cadaverine → H+ + 5-Methylthioadenosine + Aminopropylcadaverine | cytosol | 2.5.1.16 | - | -